Model Exported from COBRA Toolbox (emilpaulitz/PCM): Thiamine metabolism
Organism: Arabidopsis thaliana
16 reactions and 9 genes.

1. L-cysteine:[enzyme]-cysteine sulfurtransferase (R07460), EC 2.8.1.7
   Cysteine + [Enzyme]-cysteine <-> L-Alanine + [Enzyme]-S-sulfanylcysteine  (chloroplast)
   Genes: LOC125201784 or LOC125211376

2. 2-Formamido-5-phospo-ribosyl acetamide cyclo-ligase (FPAL_h), EC 6.3.3.1
   Adenosine 5-triphosphate + 5-phosphoribosyl-N-formyl glycineamidine -> Adenosine 5-diphosphate + Orthophosphate + H+, proton + 5-Aminoimidazole ribonucleotide  (chloroplast)

3. 2-methyl-4-amino-5-hydroxymethylpyrimidine-diphosphate:4-methyl-5-(2-phosphoethyl)-thiazole 2-methyl-4-aminopyridine-5-methenyltransferase (R03223), EC 2.5.1.3
   H+, proton + 4-Amino-5-hydroxymethyl-2-methylpyrimidine diphosphate + 4-Methyl-5-(2-phosphooxyethyl)thiazole -> Diphosphate, Pyrophosphate + Thiamin monophosphate  (chloroplast)
   Genes: TH1
   Note: Imported from aragem model, gpr from Uniprot

4. 2-methyl-4-amino-5-hydroxymethylpyrimidine-diphosphate:2-(2-carboxy-4-methylthiazol-5-yl)ethyl phosphate 2-methyl-4-aminopyrimidine-5-methenyltransferase (R10712), EC 2.5.1.3
   4-Amino-5-hydroxymethyl-2-methylpyrimidine diphosphate + 2-(2-Carboxy-4-methylthiazol-5-yl)ethyl phosphate <-> CO2, carbon dioxide + Diphosphate, Pyrophosphate + H+, proton + Thiamin monophosphate  (chloroplast)
   Genes: TH1

5. ATP:4-amino-5-hydroxymethyl-2-methylpyrimidine 5-phosphotransferase (R03471), EC 2.7.1.49
   Adenosine 5-triphosphate + H+, proton + 4-Amino-5-hydroxymethyl-2-methylpyrimidine -> Adenosine 5-diphosphate + 4-Amino-2-methyl-5-(phosphooxymethyl)pyrimidine  (chloroplast)
   Genes: TH1
   Note: Imported from aragem model, gpr from Uniprot

6. ATP:4-amino-2-methyl-5-phosphomethylpyrimidine phosphotransferase (R04509), EC 2.7.4.7
   Adenosine 5-triphosphate + 4-Amino-2-methyl-5-(phosphooxymethyl)pyrimidine -> Adenosine 5-diphosphate + 2 H+, proton + 4-Amino-5-hydroxymethyl-2-methylpyrimidine diphosphate  (chloroplast)
   Genes: A0A0B2SKQ5
   Note: Imported from aragem model, gpr from Uniprot

7. 5-amino-1-(5-phospho-D-ribosyl)imidazole formate-lyase (decarboxylating, 4-amino-2-methyl-5-phosphomethylpyrimidine-forming) (R03472), EC 4.1.99.17
   S-Adenosylmethionine + 5-Aminoimidazole ribonucleotide <-> Formate + L-Methionine + H+, proton + 5'-Deoxyadenosine + 4-Amino-2-methyl-5-(phosphooxymethyl)pyrimidine + CO  (chloroplast)
   Genes: THIC

8. NAD+:glycine ADP-D-ribosyltransferase (dehydroalanine-producing) (R10685), EC 2.4.2.60
   NAD+ + Glycine + H+, proton + [Protein]-L-cysteine -> 3 H2O, water + ADP-5-ethyl-4-methylthiazole-2-carboxylate + Nicotinamide + [Protein]-dehydroalanine  (chloroplast)
   Genes: THI1

9. thiamin monophosphate phosphohydrolase (R02135), EC 3.1.3.1, 3.1.3.100, 3.1.3.2
   H2O, water + Thiamin monophosphate -> Orthophosphate + Thiamine  (chloroplast)
   Note: Imported from aragem model, gpr from Uniprot

10. ATP:thiamine diphosphotransferase (R00619), EC 2.7.6.2
   Adenosine 5-triphosphate + Thiamine -> Adenosine 5-monophosphate + ThPP, Thiamine pyrophosphate + H+, proton  (chloroplast)
   Genes: GRMZM2G031461_T01.CDS
   Note: Evidence and GPR from Uniprot or BRENDA

11. R10711
   H2O, water + ADP-5-ethyl-4-methylthiazole-2-carboxylate <-> Adenosine 5-monophosphate + 2 H+, proton + 2-(2-Carboxy-4-methylthiazol-5-yl)ethyl phosphate  (chloroplast)
   Genes: THI1

12. unknown reaction; added to make thiamine phostphate biosynthesis possible (protCysRec_h)
   H+, proton + Hydrosulfide + [Protein]-dehydroalanine -> [Protein]-L-cysteine  (chloroplast)

13. thiamin diphosphate phosphohydrolase (R00615), EC 3.6.1.15
   H2O, water + ThPP, Thiamine pyrophosphate <-> Orthophosphate + H+, proton + Thiamin monophosphate  (chloroplast)
   Genes: unknown gene
   Note: Enzyme unknown. Rxn required for thiamine metabolism

14. ATP:thiamin-phosphate phosphotransferase (R00617), EC 2.7.4.16
   Adenosine 5-triphosphate + Thiamin monophosphate -> Adenosine 5-diphosphate + ThPP, Thiamine pyrophosphate  (chloroplast)
   Genes: unknown gene
   Note: Evidence and GPR from Uniprot or BRENDA

15. thiamin hydrolase (R02133), EC 3.5.99.2
   H2O, water + Thiamine -> H+, proton + 4-Amino-5-hydroxymethyl-2-methylpyrimidine + 5-(2-Hydroxyethyl)-4-methylthiazole  (chloroplast)
   Genes: unknown gene
   Note: Evidence and GPR from Uniprot or BRENDA

16. ATP:4-methyl-5-(2-hydroxyethyl)thiazole 2-phosphotransferase (R04448), EC 2.7.1.50
   Adenosine 5-triphosphate + 5-(2-Hydroxyethyl)-4-methylthiazole -> Adenosine 5-diphosphate + H+, proton + 4-Methyl-5-(2-phosphooxyethyl)thiazole  (chloroplast)
   Genes: GRMZM2G018375_T01.CDS or GRMZM2G018375_T02.CDS
   Note: Evidence and GPR from Uniprot or BRENDA

Genes: LOC125201784, LOC125211376, TH1, A0A0B2SKQ5, THIC, THI1, GRMZM2G031461_T01.CDS, GRMZM2G018375_T01.CDS, GRMZM2G018375_T02.CDS